Alanine and Aspartate Metabolism in an organism or community that the file does not name
Subsystem of ModelinRefCondition_uagmda_c (bgoli/cbmpy-dev), a genome-scale metabolic model of an organism or community that the file does not name. It holds 6 reactions.
The model file names no subsystems; reactions are grouped by the subsystem or pathway that their identifiers have in BiGG, VMH, KEGG or MetaCyc, so a group may be only a fragment of its pathway.

- L-Alanine <-> D-Alanine in the cytosol. alanine racemase (EC 5.1.1.1), no gene assigned.
- H+ + Nicotinamide adenine dinucleotide phosphate - reduced + 4-Phospho-L-aspartate -> Nicotinamide adenine dinucleotide phosphate + Phosphate + L-Aspartate 4-semialdehyde in the cytosol. aspartate-semialdehyde dehydrogenase, irreversible, no gene assigned.
- H2O + L-Asparagine -> L-Aspartate + Ammonium in the cytosol. L-asparaginase (EC 3.5.1.1, 3.5.1.38, 3.5.5.4), no gene assigned.
- 2-Oxoglutarate + L-Aspartate <-> L-Glutamate + Oxaloacetate in the cytosol. aspartate transaminase (EC 2.6.1.1), no gene assigned.
- L-Aspartate + H2O + O2 -> Ammonium + Oxaloacetate + Hydrogen peroxide in the cytosol. L-aspartate oxidase (EC 1.4.3.16, 1.4.3.2), no gene assigned.
- ATP + H2O + L-Glutamine + L-Aspartate -> H+ + Diphosphate + L-Glutamate + AMP + L-Asparagine in the cytosol. asparagine synthase (glutamine-hydrolysing) (EC 6.3.5.4), no gene assigned.